De Novo Triacylglycerol Biosynthesis TG(18:2(9Z,12Z)/22:5(7Z,10Z,13Z,16Z,19Z)/20:5(5Z,8Z,11Z,14Z,17Z)) (SMP0024409, PW025284)

Organism: Homo sapiens
Category: Metabolite Pathway / Metabolic

Summary
A triglyceride (TG, triacylglycerol, TAG, or triacylglyceride) is an ester derived from glycerol and three fatty acids. Triglycerides are the main constituents of body fat in humans and other animals, as well as vegetable fat. They are also present in the blood to enable the bidirectional transference of adipose fat and blood glucose from the liver, and are a major component of human skin oils. (Wikipedia) De novo biosynthesis of triglycerides is also known as the phosphatidic acid pathway, and it is mainly associated with the liver and adipose tissue. All membrane-localized enzymes are coloured dark green in the image. First, dihydroxyacetone phosphate (or glycerone phosphate) from glycolysis is used by the cytosolic enzyme glycerol-3-phosphate dehydrogenase [NAD(+)] to synthesize sn-glycerol 3-phosphate. Second, the mitochondrial outer membrane enzyme glycerol-3-phosphate acyltransferase esterifies an acyl-group to the sn-1 position of sn-glycerol 3-phosphate to form 1-acyl-sn-glycerol 3-phosphate (lysophosphatidic acid or LPA). The next three steps are localized to the endoplasmic reticulum membrane. The enzyme 1-acyl-sn-glycerol-3-phosphate acyltransferase converts LPA into phosphatidic acid (1,2-diacyl-sn-glycerol 3-phosphate) by esterifying an acyl-group to the sn-2 position of the glycerol backbone. Next, magnesium-dependent phosphatidate phosphatase catalyzes the conversion of phosphatidic acid into diacylglycerol. Last, the enzyme diacylglycerol O-acyltransferase synthesizes triacylglycerol from diacylglycerol and a fatty acyl-CoA.

Reactions
1. NADH + Dihydroxyacetone phosphate + Hydrogen Ion => NAD + Glycerol 3-phosphate; catalysed by Glycerol-3-phosphate dehydrogenase [NAD(+)], cytoplasmic (GPD1)
2. Linoleoyl-CoA + Glycerol 3-phosphate => Coenzyme A + LPA(18:2(9Z,12Z)/0:0); catalysed by Glycerol-3-phosphate acyltransferase 1, mitochondrial (GPAM)
3. Clupanodonoyl-CoA + LPA(18:2(9Z,12Z)/0:0) => Coenzyme A + PA(18:2(9Z,12Z)/22:5(7Z,10Z,13Z,16Z,19Z)); catalysed by 1-acyl-sn-glycerol-3-phosphate acyltransferase alpha (AGPAT1)
4. PA(18:2(9Z,12Z)/22:5(7Z,10Z,13Z,16Z,19Z)) + Water => Phosphate + DG(18:2(9Z,12Z)/22:5(7Z,10Z,13Z,16Z,19Z)/0:0); catalysed by Phosphatidate phosphatase LPIN1 (LPIN1)
5. Eicosapentaenoyl-CoA + DG(18:2(9Z,12Z)/22:5(7Z,10Z,13Z,16Z,19Z)/0:0) => Coenzyme A + TG(18:2(9Z,12Z)/22:5(7Z,10Z,13Z,16Z,19Z)/20:5(5Z,8Z,11Z,14Z,17Z)); catalysed by Diacylglycerol O-acyltransferase 1 (DGAT1)

Linked pathways
Glycolysis via Dihydroxyacetone phosphate

Proteins
Glycerol-3-phosphate acyltransferase 1, mitochondrial (GPAM, Q9HCL2); Glycerol-3-phosphate dehydrogenase [NAD(+)], cytoplasmic (GPD1, P21695); 1-acyl-sn-glycerol-3-phosphate acyltransferase alpha (AGPAT1, Q99943); Diacylglycerol O-acyltransferase 1 (DGAT1, O75907); Phosphatidate phosphatase LPIN1 (LPIN1, Q14693)

Metabolites
Clupanodonoyl-CoA; Coenzyme A; DG(18:2(9Z,12Z)/22:5(7Z,10Z,13Z,16Z,19Z)/0:0); Dihydroxyacetone phosphate; Eicosapentaenoyl-CoA; Glycerol 3-phosphate; Hydrogen Ion; LPA(18:2(9Z,12Z)/0:0); Linoleoyl-CoA; NAD; NADH; PA(18:2(9Z,12Z)/22:5(7Z,10Z,13Z,16Z,19Z)); Phosphate; TG(18:2(9Z,12Z)/22:5(7Z,10Z,13Z,16Z,19Z)/20:5(5Z,8Z,11Z,14Z,17Z)); Water

References
PMID 18238778, PMID 21873652, PMID 16214399, PMID 8944226, PMID 24549054, PMID 7772607, PMID 14702039, PMID 17974005